Glycolysis / Gluconeogenesis in Lactiplantibacillus plantarum
Subsystem of Lactobacillus plantarum strain RI-513 (Tjmoutinho/Lactobacillus), a genome-scale metabolic model of Lactiplantibacillus plantarum. It holds 23 reactions and 43 genes.
The model file names no subsystems; reactions are grouped by the subsystem or pathway that their identifiers have in BiGG, VMH, KEGG or MetaCyc, so a group may be only a fragment of its pathway.

1. ATP:oxaloacetate carboxy-lyase (transphosphorylating;phosphoenolpyruvate-forming) (rxn00247_c), EC 4.1.1.49
   ATP + Oxaloacetate => ADP + CO2 + Phosphoenolpyruvate  (cytosol)
   Genes: 1590_._382_._peg_._342

2. ITP:oxaloacetate carboxy-lyase (adding ITP; phosphoenolpyruvate-forming) (rxn00519_c), EC 4.1.1.32
   Oxaloacetate + ITP <=> CO2 + Phosphoenolpyruvate + IDP  (cytosol)
   Genes: 1590_._382_._peg_._2963

3. ATP:pyruvate 2-O-phosphotransferase (rxn00148_c), EC 2.7.1.40
   ATP + Pyruvate <=> ADP + Phosphoenolpyruvate + H+  (cytosol)
   Genes: 1590_._382_._peg_._2626

4. 2-phospho-D-glycerate hydro-lyase (phosphoenolpyruvate-forming) (rxn00459_c), EC 4.2.1.11
   2-Phospho-D-glycerate <=> H2O + Phosphoenolpyruvate  (cytosol)
   Genes: 1590_._382_._peg_._1388 or 1590_._382_._peg_._2080 or 1590_._382_._peg_._2519

5. Salicin 6-phosphate glucohydrolase (rxn03482_c), EC 3.2.1.86
   H2O + Salicin-6P => beta-D-Glucose 6-phosphate + Saligenin  (cytosol)
   Genes: (1590_._382_._peg_._124 or 1590_._382_._peg_._1472 or 1590_._382_._peg_._1473 or 1590_._382_._peg_._203 or 1590_._382_._peg_._2926 or 1590_._382_._peg_._407 or 1590_._382_._peg_._564 or 1590_._382_._peg_._576 or 1590_._382_._peg_._577) or (1590_._382_._peg_._124 or 1590_._382_._peg_._1472 or 1590_._382_._peg_._1473 or 1590_._382_._peg_._203 or 1590_._382_._peg_._2926 or 1590_._382_._peg_._407 or 1590_._382_._peg_._564 or 1590_._382_._peg_._576 or 1590_._382_._peg_._577)

6. beta-D-Glucose 6-phosphate ketol-isomerase (rxn02380_c), EC 5.3.1.9
   beta-D-Glucose 6-phosphate <=> D-fructose-6-phosphate  (cytosol)
   Genes: 1590_._382_._peg_._2663

7. ATP:beta-D-glucose 6-phosphotransferase (rxn01169_c), EC 2.7.1.1, 2.7.1.2
   ATP + beta-D-Glucose <=> ADP + H+ + beta-D-Glucose 6-phosphate  (cytosol)
   Genes: 1590_._382_._peg_._375

8. alpha-D-Glucose 6-phosphate ketol-isomerase (rxn01977_c), EC 5.1.3.15, 5.3.1.9
   D-glucose-6-phosphate <=> beta-D-Glucose 6-phosphate  (cytosol)
   Genes: 1590_._382_._peg_._2663

9. D-Glyceraldehyde-3-phosphate:NAD+ oxidoreductase(phosphorylating) (rxn00781_c), EC 1.2.1.12, 1.2.1.59
   NAD + Phosphate + Glyceraldehyde3-phosphate <=> NADH + H+ + 1,3-Bisphospho-D-glycerate  (cytosol)
   Genes: 1590_._382_._peg_._2083

10. ATP:3-phospho-D-glycerate 1-phosphotransferase (rxn01100_c), EC 2.7.2.3
   ATP + 3-Phosphoglycerate <=> ADP + 1,3-Bisphospho-D-glycerate  (cytosol)
   Genes: 1590_._382_._peg_._2082

11. GTP:oxaloacetate carboxy-lyase (adding GTP;phosphoenolpyruvate-forming) (rxn00305_c), EC 4.1.1.32
   Oxaloacetate + GTP => CO2 + GDP + Phosphoenolpyruvate  (cytosol)
   Genes: 1590_._382_._peg_._2963

12. (S)-Lactate:NAD+ oxidoreductase (rxn00499_c), EC 1.1.1.27
   NAD + L-Lactate <=> NADH + Pyruvate + H+  (cytosol)
   Genes: (1590_._382_._peg_._2427 or 1590_._382_._peg_._269 or 1590_._382_._peg_._476 or 1590_._382_._peg_._823 or 1590_._382_._peg_._866) or (1590_._382_._peg_._2427 or 1590_._382_._peg_._269 or 1590_._382_._peg_._476 or 1590_._382_._peg_._823 or 1590_._382_._peg_._866)

13. pyruvate:thiamin diphosphate acetaldehydetransferase (decarboxylating) (rxn00011_c), EC 1.2.4.1, 2.2.1.6, 4.1.1.1
   Pyruvate + TPP + H+ => CO2 + 2-Hydroxyethyl-ThPP  (cytosol)
   Genes: 1590_._382_._peg_._942 or (1590_._382_._peg_._1533 and 1590_._382_._peg_._1534)

14. 2-(alpha-Hydroxyethyl)thiamine diphosphate:lipoamide (rxn02342_c), EC 1.2.4.1
   Lipoamide + 2-Hydroxyethyl-ThPP <=> TPP + S-Acetyldihydrolipoamide  (cytosol)
   Genes: 1590_._382_._peg_._1533 and 1590_._382_._peg_._1534

15. acetyl-CoA:enzyme N6-(dihydrolipoyl)lysine S-acetyltransferase (rxn01871_c), EC 2.3.1.12
   Acetyl-CoA + Dihydrolipoamide <=> CoA + S-Acetyldihydrolipoamide  (cytosol)
   Genes: 1590_._382_._peg_._1532

16. D-glyceraldehyde-3-phosphate aldose-ketose-isomerase (rxn00747_c), EC 5.3.1.1
   Glyceraldehyde3-phosphate <=> Glycerone-phosphate  (cytosol)
   Genes: 1590_._382_._peg_._2081

17. D-Glucose-1-phosphate:D-glucose-1-phosphate 6-phosphotransferase (rxn00705_c), EC 2.7.1.41
   2 H+ + 2 Glucose-1-phosphate <=> D-Glucose + alpha-D-glucose-1,6-biphosphate  (cytosol)
   Genes: 1590_._382_._peg_._2139

18. D-glucose 1-epimerase (rxn01171_c), EC 5.1.3.3
   D-Glucose <=> beta-D-Glucose  (cytosol)
   Genes: 1590_._382_._peg_._2049 or 1590_._382_._peg_._2137

19. Arbutin 6-phosphate glucohydrolase (rxn03481_c), EC 3.2.1.86
   H2O + Arbutin-6P => Quinol + beta-D-Glucose 6-phosphate  (cytosol)
   Genes: (1590_._382_._peg_._124 or 1590_._382_._peg_._1472 or 1590_._382_._peg_._1473 or 1590_._382_._peg_._203 or 1590_._382_._peg_._2926 or 1590_._382_._peg_._407 or 1590_._382_._peg_._564 or 1590_._382_._peg_._576 or 1590_._382_._peg_._577) or (1590_._382_._peg_._124 or 1590_._382_._peg_._1472 or 1590_._382_._peg_._1473 or 1590_._382_._peg_._203 or 1590_._382_._peg_._2926 or 1590_._382_._peg_._407 or 1590_._382_._peg_._564 or 1590_._382_._peg_._576 or 1590_._382_._peg_._577)

20. 2-Phospho-D-glycerate 2,3-phosphomutase (rxn01106_c), EC 5.4.2.1, 5.4.2.11, 5.4.2.12
   2-Phospho-D-glycerate <=> 3-Phosphoglycerate  (cytosol)
   Genes: 1590_._382_._peg_._1635 or 1590_._382_._peg_._2895

21. Ethanol:NAD+ oxidoreductase (rxn00543_c), EC 1.1.1.1, 1.1.1.71
   NAD + Ethanol <=> NADH + H+ + Acetaldehyde  (cytosol)
   Genes: (1590_._382_._peg_._2244 or 1590_._382_._peg_._2679 or 1590_._382_._peg_._3009 or 1590_._382_._peg_._563 or 1590_._382_._peg_._688) or (1590_._382_._peg_._2244 or 1590_._382_._peg_._2679 or 1590_._382_._peg_._3009 or 1590_._382_._peg_._563 or 1590_._382_._peg_._688)

22. Acetaldehyde:NAD+ oxidoreductase (rxn00506_c), EC 1.2.1.3, 1.2.1.5
   H2O + NAD + Acetaldehyde => NADH + Acetate + 2 H+  (cytosol)
   Genes: 1590_._382_._peg_._752

23. alpha-D-Glucose 1-phosphate 1,6-phosphomutase (rxn00704_c), EC 5.4.2.2, 5.4.2.5
   Glucose-1-phosphate <=> D-glucose-6-phosphate  (cytosol)
   Genes: 1590_._382_._peg_._2487 or (1590_._382_._peg_._739 or 1590_._382_._peg_._767)